A KEGG organism pathway
Organism: Devosia ginsengisoli (Prokaryotes > Bacteria > Alphaproteobacteria > Devosia)
Projected from a reference pathway through KEGG orthologs, so not all of it need apply to this organism.

## Reaction sequence 1
1) UDP-N-acetyl-alpha-D-glucosamine => UDP-2-acetamido-2,6-dideoxy-beta-L-arabino-hexos-4-ulose. UDP-N-acetyl-alpha-D-glucosamine <=> UDP-2-acetamido-2,6-dideoxy-beta-L-arabino-hexos-4-ulose + H2O (R09697, EC 4.2.1.115). Catalysed by UDP-N-acetylglucosamine 4,6-dehydratase: FPZ08_13250.
2) UDP-2-acetamido-2,6-dideoxy-beta-L-arabino-hexos-4-ulose <=> UDP-2-acetamido-2,6-dideoxy-beta-L-lyxo-4-hexulose (R12553, EC 1.1.1.367). Catalysed by UDP-2-acetamido-2,6-beta-L-arabino-hexul-4-ose reductase: FPZ08_13245.
3) UDP-2-acetamido-2,6-dideoxy-beta-L-lyxo-4-hexulose => UDP-2-acetamido-2,6-dideoxy-beta-L-talose. UDP-2-acetamido-2,6-dideoxy-beta-L-lyxo-4-hexulose + NADPH + H+ <=> UDP-2-acetamido-2,6-dideoxy-beta-L-talose + NADP+ (R12552, EC 1.1.1.367). Catalysed by UDP-2-acetamido-2,6-beta-L-arabino-hexul-4-ose reductase: FPZ08_13245.
4) UDP-2-acetamido-2,6-dideoxy-beta-L-talose <=> UDP-N-acetyl-beta-L-fucosamine (R10676, EC 5.1.3.28). Catalysed by UDP-N-acetyl-L-fucosamine synthase: FPZ08_13240.

## Reaction sequence 2
1) D-Fructose 6-phosphate => D-Glucosamine 6-phosphate. L-Glutamine + D-Fructose 6-phosphate <=> L-Glutamate + D-Glucosamine 6-phosphate (R00768, EC 2.6.1.16). Catalysed by glutamine---fructose-6-phosphate transaminase (isomerizing): FPZ08_03665.
2) D-Glucosamine 6-phosphate => alpha-D-Glucosamine 1-phosphate. alpha-D-Glucosamine 1-phosphate <=> D-Glucosamine 6-phosphate (R02060, EC 5.4.2.10). Catalysed by phosphoglucosamine mutase: FPZ08_11770.
3) alpha-D-Glucosamine 1-phosphate => N-Acetyl-alpha-D-glucosamine 1-phosphate. Acetyl-CoA + alpha-D-Glucosamine 1-phosphate <=> CoA + N-Acetyl-alpha-D-glucosamine 1-phosphate (R05332, EC 2.3.1.157). Catalysed by bifunctional UDP-N-acetylglucosamine pyrophosphorylase / glucosamine-1-phosphate N-acetyltransferase: glmU (FPZ08_04740).
4) N-Acetyl-alpha-D-glucosamine 1-phosphate => UDP-N-acetyl-alpha-D-glucosamine. UTP + N-Acetyl-alpha-D-glucosamine 1-phosphate <=> Diphosphate + UDP-N-acetyl-alpha-D-glucosamine (R00416, EC 2.7.7.23). Catalysed by bifunctional UDP-N-acetylglucosamine pyrophosphorylase / glucosamine-1-phosphate N-acetyltransferase: glmU.

## Reaction sequence 3
1) alpha-D-Glucose => alpha-D-Glucose 6-phosphate. ATP + alpha-D-Glucose <=> ADP + alpha-D-Glucose 6-phosphate (R01786, EC 2.7.1.2). Catalysed by glucokinase: FPZ08_19110.
2) alpha-D-Glucose 6-phosphate => D-Glucose 1-phosphate. D-Glucose 1-phosphate <=> alpha-D-Glucose 6-phosphate (R00959, EC 5.4.2.2). Catalysed by phosphoglucomutase: FPZ08_09665.
3) D-Glucose 1-phosphate => UDP-glucose. UTP + D-Glucose 1-phosphate <=> Diphosphate + UDP-glucose (R00289, EC 2.7.7.9). Catalysed by UTP--glucose-1-phosphate uridylyltransferase: galU (FPZ08_12705), galU (FPZ08_15110).

## Reaction sequence 4
1) UDP-glucose => UDP-glucuronate. UDP-glucose + H2O + 2 NAD+ <=> UDP-glucuronate + 2 NADH + 2 H+ (R00286, EC 1.1.1.22). Catalysed by UDPglucose 6-dehydrogenase: FPZ08_07435, FPZ08_13295.
2) UDP-glucuronate <=> UDP-D-galacturonate (R01385, EC 5.1.3.6). Catalysed by UDP-glucuronate 4-epimerase: FPZ08_07430.

## Reaction sequence 5
1) UDP-N-acetyl-alpha-D-glucosamine <=> UDP-N-acetyl-D-mannosamine (R00420, EC 5.1.3.14). Catalysed by UDP-N-acetylglucosamine 2-epimerase (non-hydrolysing): FPZ08_02995.
2) UDP-N-acetyl-D-mannosamine => UDP-N-acetyl-D-mannosaminouronate. UDP-N-acetyl-D-mannosamine + 2 NAD+ + H2O <=> UDP-N-acetyl-D-mannosaminouronate + 2 NADH + 2 H+ (R03317, EC 1.1.1.336). Catalysed by UDP-N-acetyl-D-mannosaminuronic acid dehydrogenase: wecC (FPZ08_03000).

## Reaction sequence 6 (genes listed for only part of it)
1) D-Fructose 6-phosphate => D-Glucosamine 6-phosphate. Reaction R00768 (FPZ08_03665), as in step 1 of reaction sequence 2.
2) D-Glucosamine 6-phosphate => alpha-D-Glucosamine 1-phosphate. Reaction R02060 (FPZ08_11770), as in step 2 of reaction sequence 2.
3) alpha-D-Glucosamine 1-phosphate => N-Acetyl-alpha-D-glucosamine 1-phosphate. Reaction R05332 (glmU), as in step 3 of reaction sequence 2.
4) N-Acetyl-alpha-D-glucosamine 1-phosphate => UDP-N-acetyl-alpha-D-glucosamine. Reaction R00416 (glmU), as in step 4 of reaction sequence 2.
5) UDP-N-acetyl-alpha-D-glucosamine => UDP-N-acetyl-3-(1-carboxyvinyl)-D-glucosamine. Reaction R00660. No gene is listed for this step.
6) UDP-N-acetyl-3-(1-carboxyvinyl)-D-glucosamine => UDP-N-acetylmuramate. UDP-N-acetylmuramate + NAD+ <=> UDP-N-acetyl-3-(1-carboxyvinyl)-D-glucosamine + NADH + H+ (R03191, EC 1.3.1.98). Catalysed by UDP-N-acetylmuramate dehydrogenase: murB (FPZ08_05815). Alternatively: UDP-N-acetylmuramate + NADP+ <=> UDP-N-acetyl-3-(1-carboxyvinyl)-D-glucosamine + NADPH + H+ (R03192, EC 1.3.1.98). Catalysed by UDP-N-acetylmuramate dehydrogenase: murB.

## Reaction sequence 7 (genes listed for only part of it)
1) UDP-N,N'-diacetylbacillosamine => 2,4-Diacetamido-2,4,6-trideoxy-D-mannopyranose. UDP-N,N'-diacetylbacillosamine + H2O <=> UDP + 2,4-Diacetamido-2,4,6-trideoxy-D-mannopyranose (R10187, EC 3.2.1.184). Catalysed by GDP/UDP-N,N'-diacetylbacillosamine 2-epimerase (hydrolysing): neuC (FPZ08_13225).
2) 2,4-Diacetamido-2,4,6-trideoxy-D-mannopyranose => N,N'-Diacetyllegionaminate. 2,4-Diacetamido-2,4,6-trideoxy-D-mannopyranose + Phosphoenolpyruvate + H2O <=> N,N'-Diacetyllegionaminate + Orthophosphate (R10304, EC 2.5.1.101). Catalysed by N,N'-diacetyllegionaminate synthase: neuB (FPZ08_13230).
3) N,N'-Diacetyllegionaminate => CMP-N,N'-diacetyllegionaminate. Reaction R10182. No gene is listed for this step.

## Reaction sequence 8 (genes listed for only part of it)
1) 1,6-Anhydro-N-acetyl-beta-muramate => N-Acetylmuramic acid 6-phosphate. ATP + 1,6-Anhydro-N-acetyl-beta-muramate + H2O <=> ADP + N-Acetylmuramic acid 6-phosphate (R12755, EC 2.7.1.170). Catalysed by anhydro-N-acetylmuramic acid kinase: FPZ08_03410.
2) N-Acetylmuramic acid 6-phosphate => N-Acetylmuramate. Reaction R11785. No gene is listed for this step.
3) N-Acetylmuramate => N-Acetylmuramic acid alpha-1-phosphate. Reaction R11024. No gene is listed for this step.
4) N-Acetylmuramic acid alpha-1-phosphate => UDP-N-acetylmuramate. N-Acetylmuramic acid alpha-1-phosphate + UTP <=> UDP-N-acetylmuramate + Diphosphate (R11025, EC 2.7.7.99). Catalysed by N-acetyl-alpha-D-muramate 1-phosphate uridylyltransferase: FPZ08_17985.

## Further reactions
UDP-N-acetyl-2-amino-2-deoxy-D-glucuronate => UDP-2-acetamido-2-deoxy-alpha-D-ribo-hex-3-uluronate. UDP-N-acetyl-2-amino-2-deoxy-D-glucuronate + NAD+ <=> UDP-2-acetamido-2-deoxy-alpha-D-ribo-hex-3-uluronate + NADH + H+ (R10140, EC 1.1.1.335). Catalysed by UDP-N-acetyl-2-amino-2-deoxyglucuronate dehydrogenase: FPZ08_13280.
D-Mannose 1-phosphate => GDP-mannose. GTP + D-Mannose 1-phosphate <=> Diphosphate + GDP-mannose (R00885, EC 2.7.7.13). Catalysed by mannose-1-phosphate guanylyltransferase: FPZ08_07380.
UDP-glucose <=> UDP-alpha-D-galactose (R00291, EC 5.1.3.2). Catalysed by UDP-glucose 4-epimerase: galE (FPZ08_12700).
D-Glucose 1-phosphate => ADP-glucose. ATP + D-Glucose 1-phosphate <=> Diphosphate + ADP-glucose (R00948, EC 2.7.7.27). Catalysed by glucose-1-phosphate adenylyltransferase: glgC (FPZ08_09675).
GDP-mannose <=> GDP-L-galactose (R00889, EC 5.1.3.18). Catalysed by GDP-D-mannose 3', 5'-epimerase: FPZ08_08065.
GDP-mannose <=> GDP-L-gulose (R07672, EC 5.1.3.18). Catalysed by GDP-D-mannose 3', 5'-epimerase: FPZ08_08065.
alpha-D-Glucose 6-phosphate <=> D-Fructose 6-phosphate (R13199, EC 5.3.1.9). Catalysed by glucose-6-phosphate isomerase: FPZ08_04705.
D-Fructose => D-Fructose 6-phosphate. ATP + D-Fructose <=> ADP + D-Fructose 6-phosphate (R00760, EC 2.7.1.4). Catalysed by fructokinase: FPZ08_12770.

Name of this pathway: Biosynthesis of nucleotide sugars - Devosia ginsengisoli
KEGG pathway dea01250
Class: Pathway map

## Modules complete in this genome
UDP-Glc biosynthesis, Glc => UDP-Glc (M00549)
UDP-L-FucNAc biosynthesis, UDP-GlcNAc => UDP-L-FucNAc (M00923)
UDP-GlcNAc biosynthesis, prokaryotes, Fru-6P => UDP-GlcNAc (M00909)
UDP-GlcA/GalA biosynthesis, UDP-Glc => UDP-GlcA => UDP-GalA (M00999)
UDP-ManNAcA biosynthesis, UDP-GlcNAc => UDP-ManNAcA (M01014)
